# Cardiolipin Biosynthesis CL(18:0/22:6(4Z,7Z,10Z,13Z,16Z,19Z)/16:0/22:5(7Z,10Z,13Z,16Z,19Z)) (SMP0651530)

Organism: Rattus norvegicus
Category: Metabolite Pathway / Metabolic

## Description
Cardiolipin (CL) is an important component of the inner mitochondrial membrane where it constitutes about 20% of the total lipid composition. It is essential for the optimal function of numerous enzymes that are involved in mitochondrial energy metabolism (Wikipedia). Cardiolipin biosynthesis occurs mainly in the mitochondria, but there also exists an alternative synthesis route for CDP-diacylglycerol that takes place in the endoplasmic reticulum. This second route may supplement this pathway. All membrane-localized enzymes are coloured dark green in the image. First, dihydroxyacetone phosphate (or glycerone phosphate) from glycolysis is used by the cytosolic enzyme glycerol-3-phosphate dehydrogenase [NAD(+)] to synthesize sn-glycerol 3-phosphate. Second, the mitochondrial outer membrane enzyme glycerol-3-phosphate acyltransferase esterifies an acyl-group to the sn-1 position of sn-glycerol 3-phosphate to form 1-acyl-sn-glycerol 3-phosphate (lysophosphatidic acid or LPA). Third, the enzyme 1-acyl-sn-glycerol-3-phosphate acyltransferase converts LPA into phosphatidic acid (PA or 1,2-diacyl-sn-glycerol 3-phosphate) by esterifying an acyl-group to the sn-2 position of the glycerol backbone. PA is then transferred to the inner mitochondrial membrane to continue cardiolipin synthesis. Fourth, magnesium-dependent phosphatidate cytidylyltransferase catalyzes the conversion of PA into CDP-diacylglycerol. Fifth, CDP-diacylglycerol--glycerol-3-phosphate 3-phosphatidyltransferase synthesizes phosphatidylglycerophosphate (PGP). Sixth, phosphatidylglycerophosphatase and protein-tyrosine phosphatase dephosphorylates PGP to form phosphatidylglycerol (PG). Last, cardiolipin synthase catalyzes the synthesis of cardiolipin by transferring a phosphatidyl group from a second CDP-diacylglycerol to PG. It requires a divalent metal cation cofactor.

## References
PMID 15057822, PMID 22673903, PMID 15489334, PMID 15632090